One subsystem of GCA_013393365.1 (dienerlab/2026_strain_course), a genome-scale metabolic model of an organism or community that the file does not name: 3 reactions and 3 genes.

1. UDP-3-O-[(3R)-3-hydroxymyristoyl]-N-acetylglucosamine amidohydrolase, EC 3.5.1.108
   H2O + UDP-3-O-(beta-hydroxymyristoyl)-N-acetylglucosamine ⇌ Acetate + UDP-3-O-(beta-hydroxymyristoyl)-D-glucosamine  (cytosol)
   Genes: AP022321_1_1268
   KEGG R04587; MetaNetX MNXR105110

2. UDP-2,3-bis(3-hydroxytetradecanoyl)glucosamine:2,3-bis-(3-hydroxytetradecanoyl)-alpha-D-glucosaminyl-1-phosphate 2,3-bis(3-hydroxytetradecanoyl)-glucosaminyltransferase, EC 2.4.1.182
   UDP-2,3-bis(3-hydroxytetradecanoyl)glucosamine + Lipid X ⇌ UDP + Lipid A disaccharide  (cytosol)
   Genes: AP022321_1_1264
   KEGG R04606; MetaNetX MNXR101119

3. ATP:2,3,2',3'-tetrakis(3-hydroxytetradecanoyl)-D-glucosaminyl-beta-D-1,6-glucosaminyl-alpha-phosphate 4-O'-phosphotransferase, EC 2.7.1.130
   ATP + Lipid A disaccharide → H+ + ADP + Lipid IV(A)  (cytosol)
   Genes: AP022321_1_1261
   KEGG R04657; MetaNetX MNXR104762

Genes: AP022321_1_1268, AP022321_1_1264, AP022321_1_1261

Subsystem: lipid IVA biosynthesis (P. gingivalis)